Pathway: Benzoate degradation - Listeria monocytogenes La111 (serotype 1/2a)
KEGG pathway lmoe00362
Organism: Listeria monocytogenes La111 (serotype 1/2a) (Prokaryotes > Bacteria > Bacilli > Listeria)
Derived from the reference map by orthology, which does not show that the pathway is active here.
Class: Metabolism > Xenobiotics biodegradation and metabolism

Reactions:
- Catechol => 2-Hydroxymuconate semialdehyde. Catechol + Oxygen <=> 2-Hydroxymuconate semialdehyde (R00816, EC 1.13.11.2). Catalysed by catechol 2,3-dioxygenase: BN418_0748.
- 2-Hydroxymuconate <=> gamma-Oxalocrotonate (R03966, EC 5.3.2.6). Catalysed by 4-oxalocrotonate tautomerase: BN418_3032.
- Acetoacetyl-CoA => Acetyl-CoA. 2 Acetyl-CoA <=> CoA + Acetoacetyl-CoA (R00238, EC 2.3.1.9). Catalysed by acetyl-CoA C-acetyltransferase: BN418_1660.
- 3-Sulfocatechol => 2-Hydroxymuconate. 3-Sulfocatechol + Oxygen + H2O <=> 2-Hydroxymuconate + Sulfite (R07795, EC 1.13.11.2). Catalysed by catechol 2,3-dioxygenase: BN418_0748.
